Transport reactions in Homo sapiens (part 18 of 23)
Subsystem of blankName (saracardoso/Metabolic_Models), a genome-scale metabolic model of Homo sapiens. It holds 4034 reactions and 586 genes.

3091. Transport of ThrIleArg, Extracellular (MAR10921)
   H+ [extracellular] + Threonyl-Isoleucyl-Arginine [extracellular] -> H+ [cytosol] + Threonyl-Isoleucyl-Arginine [cytosol]
   Genes: SLC15A1 or SLC15A2 Closed in the default model.

3092. Transport of ThrMetArg, Extracellular (MAR10922)
   H+ [extracellular] + Threonyl-Methionyl-Arginine [extracellular] -> H+ [cytosol] + Threonyl-Methionyl-Arginine [cytosol]
   Genes: SLC15A1 or SLC15A2 Closed in the default model.

3093. Transport of ThrPheArg, Extracellular (MAR10923)
   H+ [extracellular] + Threonyl-Phenylalanyl-Arginine [extracellular] -> H+ [cytosol] + Threonyl-Phenylalanyl-Arginine [cytosol]
   Genes: SLC15A1 or SLC15A2 Closed in the default model.

3094. Transport of ThrSerArg, Extracellular (MAR10924)
   H+ [extracellular] + Threonyl-Seryl-Arginine [extracellular] -> H+ [cytosol] + Threonyl-Seryl-Arginine [cytosol]
   Genes: SLC15A1 or SLC15A2 Closed in the default model.

3095. Transport of ThrThrArg, Extracellular (MAR10925)
   H+ [extracellular] + Threonyl-Threonyl-Arginine [extracellular] -> H+ [cytosol] + Threonyl-Threonyl-Arginine [cytosol]
   Genes: SLC15A1 or SLC15A2 Closed in the default model.

3096. Transport of ThrtyrMet, Extracellular (MAR10926)
   H+ [extracellular] + Threonyl-Tyrosyl-Methionine [extracellular] -> H+ [cytosol] + Threonyl-Tyrosyl-Methionine [cytosol]
   Genes: SLC15A1 or SLC15A2 Closed in the default model.

3097. Transport of TrpAlaPro, Extracellular (MAR10927)
   H+ [extracellular] + Tryptophanyl-Alanyl-Proline [extracellular] -> H+ [cytosol] + Tryptophanyl-Alanyl-Proline [cytosol]
   Genes: SLC15A1 or SLC15A2 Closed in the default model.

3098. Transport of TrpArgAla, Extracellular (MAR10928)
   H+ [extracellular] + Tryptophanyl-Arginyl-Alanine [extracellular] -> H+ [cytosol] + Tryptophanyl-Arginyl-Alanine [cytosol]
   Genes: SLC15A1 or SLC15A2 Closed in the default model.

3099. Transport of TrpAspAsp, Extracellular (MAR10929)
   H+ [extracellular] + Tryptophanyl-Aspartyl-Aspartate [extracellular] -> H+ [cytosol] + Tryptophanyl-Aspartyl-Aspartate [cytosol]
   Genes: SLC15A1 or SLC15A2 Closed in the default model.

3100. Transport of TrpGlnGln, Extracellular (MAR10930)
   H+ [extracellular] + Tryptophanyl-Glutaminyl-Glutamine [extracellular] -> H+ [cytosol] + Tryptophanyl-Glutaminyl-Glutamine [cytosol]
   Genes: SLC15A1 or SLC15A2 Closed in the default model.

3101. Transport of TrpGluGly, Extracellular (MAR10931)
   H+ [extracellular] + Tryptophanyl-Glutamyl-Glycine [extracellular] -> H+ [cytosol] + Tryptophanyl-Glutamyl-Glycine [cytosol]
   Genes: SLC15A1 or SLC15A2 Closed in the default model.

3102. Transport of TrpGluLeu, Extracellular (MAR10932)
   H+ [extracellular] + Tryptophanyl-Glutamyl-Leucine [extracellular] -> H+ [cytosol] + Tryptophanyl-Glutamyl-Leucine [cytosol]
   Genes: SLC15A1 or SLC15A2 Closed in the default model.

3103. Transport of TrpGluPro, Extracellular (MAR10933)
   H+ [extracellular] + Tryptophanyl-Glutamyl-Proline [extracellular] -> H+ [cytosol] + Tryptophanyl-Glutamyl-Proline [cytosol]
   Genes: SLC15A1 or SLC15A2 Closed in the default model.

3104. Transport of TrpGlutyr, Extracellular (MAR10934)
   H+ [extracellular] + Tryptophanyl-Glutamyl-Tyrosine [extracellular] -> H+ [cytosol] + Tryptophanyl-Glutamyl-Tyrosine [cytosol]
   Genes: SLC15A1 or SLC15A2 Closed in the default model.

3105. Transport of TrpGlyLeu, Extracellular (MAR10935)
   H+ [extracellular] + Tryptophanyl-Glycyl-Leucine [extracellular] -> H+ [cytosol] + Tryptophanyl-Glycyl-Leucine [cytosol]
   Genes: SLC15A1 or SLC15A2 Closed in the default model.

3106. Transport of TrpGlyPhe, Extracellular (MAR10936)
   H+ [extracellular] + Tryptophanyl-Glycyl-Phenylalanine [extracellular] -> H+ [cytosol] + Tryptophanyl-Glycyl-Phenylalanine [cytosol]
   Genes: SLC15A1 or SLC15A2 Closed in the default model.

3107. Transport of TrpGlyVal, Extracellular (MAR10937)
   H+ [extracellular] + Tryptophanyl-Glycyl-Valine [extracellular] -> H+ [cytosol] + Tryptophanyl-Glycyl-Valine [cytosol]
   Genes: SLC15A1 or SLC15A2 Closed in the default model.

3108. Transport of TrpHisMet, Extracellular (MAR10938)
   H+ [extracellular] + Tryptophanyl-Histidyl-Methionine [extracellular] -> H+ [cytosol] + Tryptophanyl-Histidyl-Methionine [cytosol]
   Genes: SLC15A1 or SLC15A2 Closed in the default model.

3109. Transport of TrpIleLys, Extracellular (MAR10939)
   H+ [extracellular] + Tryptophanyl-Isoleucyl-Lysine [extracellular] -> H+ [cytosol] + Tryptophanyl-Isoleucyl-Lysine [cytosol]
   Genes: SLC15A1 or SLC15A2 Closed in the default model.

3110. Transport of TrpIleTrp, Extracellular (MAR10940)
   H+ [extracellular] + Tryptophanyl-Isoleucyl-Tryptophan [extracellular] -> H+ [cytosol] + Tryptophanyl-Isoleucyl-Tryptophan [cytosol]
   Genes: SLC15A1 or SLC15A2 Closed in the default model.

3111. Transport of TrpLeuVal, Extracellular (MAR10941)
   H+ [extracellular] + Tryptophanyl-Leucyl-Valine [extracellular] -> H+ [cytosol] + Tryptophanyl-Leucyl-Valine [cytosol]
   Genes: SLC15A1 or SLC15A2 Closed in the default model.

3112. Transport of TrpLys, Extracellular (MAR10942)
   H+ [extracellular] + Tryptophanyl-Lysine [extracellular] -> H+ [cytosol] + Tryptophanyl-Lysine [cytosol]
   Genes: SLC15A1 or SLC15A2 Closed in the default model.

3113. Transport of TrpMetArg, Extracellular (MAR10943)
   H+ [extracellular] + Tryptophanyl-Methionyl-Arginine [extracellular] -> H+ [cytosol] + Tryptophanyl-Methionyl-Arginine [cytosol]
   Genes: SLC15A1 or SLC15A2 Closed in the default model.

3114. Transport of TrpMetVal, Extracellular (MAR10944)
   H+ [extracellular] + Tryptophanyl-Methionyl-Valine [extracellular] -> H+ [cytosol] + Tryptophanyl-Methionyl-Valine [cytosol]
   Genes: SLC15A1 or SLC15A2 Closed in the default model.

3115. Transport of TrpPhe, Extracellular (MAR10945)
   H+ [extracellular] + Tryptophanyl-Phenylalanine [extracellular] -> H+ [cytosol] + Tryptophanyl-Phenylalanine [cytosol]
   Genes: SLC15A1 or SLC15A2 Closed in the default model.

3116. Transport of TrpProGly, Extracellular (MAR10946)
   H+ [extracellular] + Tryptophanyl-Prolyl-Glycine [extracellular] -> H+ [cytosol] + Tryptophanyl-Prolyl-Glycine [cytosol]
   Genes: SLC15A1 or SLC15A2 Closed in the default model.

3117. Transport of TrpProLeu, Extracellular (MAR10947)
   H+ [extracellular] + Tryptophanyl-Prolyl-Leucine [extracellular] -> H+ [cytosol] + Tryptophanyl-Prolyl-Leucine [cytosol]
   Genes: SLC15A1 or SLC15A2 Closed in the default model.

3118. Transport of TrpProVal, Extracellular (MAR10948)
   H+ [extracellular] + Tryptophanyl-Prolyl-Valine [extracellular] -> H+ [cytosol] + Tryptophanyl-Prolyl-Valine [cytosol]
   Genes: SLC15A1 or SLC15A2 Closed in the default model.

3119. Transport of TrpSertyr, Extracellular (MAR10949)
   H+ [extracellular] + Tryptophanyl-Seryl-Tyrosine [extracellular] -> H+ [cytosol] + Tryptophanyl-Seryl-Tyrosine [cytosol]
   Genes: SLC15A1 or SLC15A2 Closed in the default model.

3120. Transport of TrpThrGlu, Extracellular (MAR10950)
   H+ [extracellular] + Tryptophanyl-Threonyl-Glutamate [extracellular] -> H+ [cytosol] + Tryptophanyl-Threonyl-Glutamate [cytosol]
   Genes: SLC15A1 or SLC15A2 Closed in the default model.

3121. Transport of TrpThrIle, Extracellular (MAR10951)
   H+ [extracellular] + Tryptophanyl-Threonyl-Isoleucine [extracellular] -> H+ [cytosol] + Tryptophanyl-Threonyl-Isoleucine [cytosol]
   Genes: SLC15A1 or SLC15A2 Closed in the default model.

3122. Transport of TrpThrtyr, Extracellular (MAR10952)
   H+ [extracellular] + Tryptophanyl-Threonyl-Tyrosine [extracellular] -> H+ [cytosol] + Tryptophanyl-Threonyl-Tyrosine [cytosol]
   Genes: SLC15A1 or SLC15A2 Closed in the default model.

3123. Transport of TrptyrGln, Extracellular (MAR10953)
   H+ [extracellular] + Tryptophanyl-Tyrosyl-Glutamine [extracellular] -> H+ [cytosol] + Tryptophanyl-Tyrosyl-Glutamine [cytosol]
   Genes: SLC15A1 or SLC15A2 Closed in the default model.

3124. Transport of Trptyrtyr, Extracellular (MAR10954)
   H+ [extracellular] + Tryptophanyl-Tyrosyl-Tyrosine [extracellular] -> H+ [cytosol] + Tryptophanyl-Tyrosyl-Tyrosine [cytosol]
   Genes: SLC15A1 or SLC15A2 Closed in the default model.

3125. Transport of TrpValAsp, Extracellular (MAR10955)
   H+ [extracellular] + Tryptophanyl-Valyl-Aspartate [extracellular] -> H+ [cytosol] + Tryptophanyl-Valyl-Aspartate [cytosol]
   Genes: SLC15A1 or SLC15A2 Closed in the default model.

3126. Transport of TyrAla, Extracellular (MAR10956)
   H+ [extracellular] + Tyrosyl-Alanine [extracellular] -> H+ [cytosol] + Tyrosyl-Alanine [cytosol]
   Genes: SLC15A1 or SLC15A2 Closed in the default model.

3127. Transport of TyrAlaPhe, Extracellular (MAR10957)
   H+ [extracellular] + Tyrosyl-Alaninyl-Phenylalanine [extracellular] -> H+ [cytosol] + Tyrosyl-Alaninyl-Phenylalanine [cytosol]
   Genes: SLC15A1 or SLC15A2 Closed in the default model.

3128. Transport of TyrArgGlu, Extracellular (MAR10958)
   H+ [extracellular] + Tyrosyl-Arginyl-Glutamate [extracellular] -> H+ [cytosol] + Tyrosyl-Arginyl-Glutamate [cytosol]
   Genes: SLC15A1 or SLC15A2 Closed in the default model.

3129. Transport of TyrArgSer, Extracellular (MAR10959)
   H+ [extracellular] + Tyrosyl-Arginyl-Serine [extracellular] -> H+ [cytosol] + Tyrosyl-Arginyl-Serine [cytosol]
   Genes: SLC15A1 or SLC15A2 Closed in the default model.

3130. Transport of TyrAspArg, Extracellular (MAR10960)
   H+ [extracellular] + Tyrosyl-Aspartyl-Arginine [extracellular] -> H+ [cytosol] + Tyrosyl-Aspartyl-Arginine [cytosol]
   Genes: SLC15A1 or SLC15A2 Closed in the default model.

3131. Transport of TyrCysGly, Extracellular (MAR10961)
   H+ [extracellular] + Tyrosyl-Cysteinyl-Glycine [extracellular] -> H+ [cytosol] + Tyrosyl-Cysteinyl-Glycine [cytosol]
   Genes: SLC15A1 or SLC15A2 Closed in the default model.

3132. Transport of TyrCysThr, Extracellular (MAR10962)
   H+ [extracellular] + Tyrosyl-Cysteinyl-Threonine [extracellular] -> H+ [cytosol] + Tyrosyl-Cysteinyl-Threonine [cytosol]
   Genes: SLC15A1 or SLC15A2 Closed in the default model.

3133. Transport of TyrGlu, Extracellular (MAR10963)
   H+ [extracellular] + Tyrosyl-Glutamate [extracellular] -> H+ [cytosol] + Tyrosyl-Glutamate [cytosol]
   Genes: SLC15A1 or SLC15A2 Closed in the default model.

3134. Transport of TyrLeuArg, Extracellular (MAR10964)
   H+ [extracellular] + Tyrosyl-Leucyl-Arginine [extracellular] -> H+ [cytosol] + Tyrosyl-Leucyl-Arginine [cytosol]
   Genes: SLC15A1 or SLC15A2 Closed in the default model.

3135. Transport of TyrPhetyr, Extracellular (MAR10965)
   H+ [extracellular] + Tyrosyl-Phenylalanyl-Tyrosine [extracellular] -> H+ [cytosol] + Tyrosyl-Phenylalanyl-Tyrosine [cytosol]
   Genes: SLC15A1 or SLC15A2 Closed in the default model.

3136. Transport of TyrThr, Extracellular (MAR10966)
   H+ [extracellular] + Tyrosyl-Threonine [extracellular] -> H+ [cytosol] + Tyrosyl-Threonine [cytosol]
   Genes: SLC15A1 or SLC15A2 Closed in the default model.

3137. Transport of TyrTrpPhe, Extracellular (MAR10967)
   H+ [extracellular] + Tyrosyl-Tryptophanyl-Phenylalanine [extracellular] -> H+ [cytosol] + Tyrosyl-Tryptophanyl-Phenylalanine [cytosol]
   Genes: SLC15A1 or SLC15A2 Closed in the default model.

3138. Transport of Tyrtyr, Extracellular (MAR10968)
   H+ [extracellular] + Tyrosyl-Tyrosine [extracellular] -> H+ [cytosol] + Tyrosyl-Tyrosine [cytosol]
   Genes: SLC15A1 or SLC15A2 Closed in the default model.

3139. Transport of TyrValMet, Extracellular (MAR10969)
   H+ [extracellular] + Tyrosyl-Valyl-Methionine [extracellular] -> H+ [cytosol] + Tyrosyl-Valyl-Methionine [cytosol]
   Genes: SLC15A1 or SLC15A2 Closed in the default model.

3140. Transport of ValArgGly, Extracellular (MAR10970)
   H+ [extracellular] + Valyl-Arginyl-Glycine [extracellular] -> H+ [cytosol] + Valyl-Arginyl-Glycine [cytosol]
   Genes: SLC15A1 or SLC15A2 Closed in the default model.

3141. Transport of ValHisAsn, Extracellular (MAR10971)
   H+ [extracellular] + Valyl-Histidyl-Asparagine [extracellular] -> H+ [cytosol] + Valyl-Histidyl-Asparagine [cytosol]
   Genes: SLC15A1 or SLC15A2 Closed in the default model.

3142. Transport of ValLeuPhe, Extracellular (MAR10972)
   H+ [extracellular] + Valyl-Leucyl-Phenylalanine [extracellular] -> H+ [cytosol] + Valyl-Leucyl-Phenylalanine [cytosol]
   Genes: SLC15A1 or SLC15A2 Closed in the default model.

3143. Transport of ValLystyr, Extracellular (MAR10973)
   H+ [extracellular] + Valyl-Lysyl-Tyrosine [extracellular] -> H+ [cytosol] + Valyl-Lysyl-Tyrosine [cytosol]
   Genes: SLC15A1 or SLC15A2 Closed in the default model.

3144. Transport of ValPheArg, Extracellular (MAR10974)
   H+ [extracellular] + Valyl-Phenylalanyl-Arginine [extracellular] -> H+ [cytosol] + Valyl-Phenylalanyl-Arginine [cytosol]
   Genes: SLC15A1 or SLC15A2 Closed in the default model.

3145. Transport of ValProTrp, Extracellular (MAR10975)
   H+ [extracellular] + Valyl-Prolyl-Tryptophan [extracellular] -> H+ [cytosol] + Valyl-Prolyl-Tryptophan [cytosol]
   Genes: SLC15A1 or SLC15A2 Closed in the default model.

3146. Transport of ValSerArg, Extracellular (MAR10976)
   H+ [extracellular] + Valyl-Seryl-Arginine [extracellular] -> H+ [cytosol] + Valyl-Seryl-Arginine [cytosol]
   Genes: SLC15A1 or SLC15A2 Closed in the default model.

3147. Transport of ValTrpPhe, Extracellular (MAR10977)
   H+ [extracellular] + Valyl-Tryptophanyl-Phenylalanine [extracellular] -> H+ [cytosol] + Valyl-Tryptophanyl-Phenylalanine [cytosol]
   Genes: SLC15A1 or SLC15A2 Closed in the default model.

3148. Transport of ValTrpVal, Extracellular (MAR10978)
   H+ [extracellular] + Valyl-Tryptophanyl-Valine [extracellular] -> H+ [cytosol] + Valyl-Tryptophanyl-Valine [cytosol]
   Genes: SLC15A1 or SLC15A2 Closed in the default model.

3149. Transport of ValVal, Extracellular (MAR10979)
   H+ [extracellular] + Valyl-Valine [extracellular] -> H+ [cytosol] + Valyl-Valine [cytosol]
   Genes: SLC15A1 or SLC15A2 Closed in the default model.

3150. Transport of TrpGlyAsp, Extracellular (MAR10980)
   H+ [extracellular] + Tryptophanyl-Glycyl-Aspartate [extracellular] -> H+ [cytosol] + Tryptophanyl-Glycyl-Aspartate [cytosol]
   Genes: SLC15A1 or SLC15A2 Closed in the default model.

3151. Transport of 1-Gamma-Linolenoyl-Cholesterol, Cholesterol-Ester (18:3, Delta 6, 9, 12) (MAR11227)
   1-Gamma-Linolenoyl-Cholesterol, Cholesterol-Ester (18:3, Delta 6, 9, 12) [extracellular] -> 1-Gamma-Linolenoyl-Cholesterol, Cholesterol-Ester (18:3, Delta 6, 9, 12) [cytosol] Closed in the default model.

3152. Intracellular Transport of 1-Gamma-Linolenoyl-Cholesterol, Cholesterol-Ester (18:3, Delta 6, 9, 12) (MAR11282)
   1-Gamma-Linolenoyl-Cholesterol, Cholesterol-Ester (18:3, Delta 6, 9, 12) [cytosol] -> 1-Gamma-Linolenoyl-Cholesterol, Cholesterol-Ester (18:3, Delta 6, 9, 12) [lysosome] Closed in the default model.

3153. Transport of 1-Gamma-Linolenoyl-Cholesterol, Cholesterol-Ester (18:2, Delta 9, 12) (MAR11228)
   1-Linoleoyl-Cholesterol, Cholesterol-Ester (18:2, Delta 9, 12) [extracellular] -> 1-Linoleoyl-Cholesterol, Cholesterol-Ester (18:2, Delta 9, 12) [cytosol] Closed in the default model.

3154. Intracellular Transport of 1-Linoleoyl-Cholesterol, Cholesterol-Ester (18:2, Delta 9, 12) (MAR11283)
   1-Linoleoyl-Cholesterol, Cholesterol-Ester (18:2, Delta 9, 12) [cytosol] -> 1-Linoleoyl-Cholesterol, Cholesterol-Ester (18:2, Delta 9, 12) [lysosome] Closed in the default model.

3155. Transport of 1-Vaccenoyl-Cholesterol, Cholesterol-Ester (18:1, Delta 11) (MAR11229)
   1-Vaccenoyl-Cholesterol, Cholesterol-Ester (18:1, Delta 11) [extracellular] -> 1-Vaccenoyl-Cholesterol, Cholesterol-Ester (18:1, Delta 11) [cytosol] Closed in the default model.

3156. Intracellular Transport of 1-Vaccenoyl-Cholesterol, Cholesterol-Ester (18:1, Delta 11) (MAR11284)
   1-Vaccenoyl-Cholesterol, Cholesterol-Ester (18:1, Delta 11) [cytosol] -> 1-Vaccenoyl-Cholesterol, Cholesterol-Ester (18:1, Delta 11) [lysosome] Closed in the default model.

3157. Transport of 1-Timnodnoyl-Cholesterol, Cholesterol-Ester (20:5, Delta 5, 8, 11, 14, 17) (MAR11230)
   1-Timnodnoyl-Cholesterol, Cholesterol-Ester (20:5, Delta 5,8,11,14,17) [extracellular] -> 1-Timnodnoyl-Cholesterol, Cholesterol-Ester (20:5, Delta 5,8,11,14,17) [cytosol] Closed in the default model.

3158. Intracellular Transport of 1-Timnodnoyl-Cholesterol, Cholesterol-Ester (20:5, Delta 5, 8, 11, 14, 17) (MAR11285)
   1-Timnodnoyl-Cholesterol, Cholesterol-Ester (20:5, Delta 5,8,11,14,17) [cytosol] -> 1-Timnodnoyl-Cholesterol, Cholesterol-Ester (20:5, Delta 5,8,11,14,17) [lysosome] Closed in the default model.

3159. Transport of Cholesteryl Arachidonate, Cholesterol-Ester (20:4, Delta 5, 8, 11, 14) (MAR11231)
   Cholesteryl Arachidonate, Cholesterol-Ester (20:4, Delta 5,8,11,14) [extracellular] -> Cholesteryl Arachidonate, Cholesterol-Ester (20:4, Delta 5,8,11,14) [cytosol] Closed in the default model.

3160. Intracellular Transport of Cholesteryl Arachidonate, Cholesterol-Ester (20:4, Delta 5, 8, 11, 14) (MAR11286)
   Cholesteryl Arachidonate, Cholesterol-Ester (20:4, Delta 5,8,11,14) [cytosol] -> Cholesteryl Arachidonate, Cholesterol-Ester (20:4, Delta 5,8,11,14) [lysosome] Closed in the default model.

3161. Transport of Cholesteryl Docosahexanoate, Cholesterol-Ester (22:6, Delta 4, 7, 10, 13, 16, 19) (MAR11232)
   Cholesteryl Docosahexanoate, Cholesterol-Ester (22:6, Delta 4,7,10,13,16,19) [extracellular] -> Cholesteryl Docosahexanoate, Cholesterol-Ester (22:6, Delta 4,7,10,13,16,19) [cytosol] Closed in the default model.

3162. Intracellular Transport of Cholesteryl Docosahexanoate, Cholesterol-Ester (22:6, Delta 4, 7, 10, 13, 16, 19) (MAR11287)
   Cholesteryl Docosahexanoate, Cholesterol-Ester (22:6, Delta 4,7,10,13,16,19) [cytosol] -> Cholesteryl Docosahexanoate, Cholesterol-Ester (22:6, Delta 4,7,10,13,16,19) [lysosome] Closed in the default model.

3163. Transport of 3-Hydroxy Butyryl Carnitine (MAR11237)
   3-Hydroxy Butyryl Carnitine [extracellular] -> 3-Hydroxy Butyryl Carnitine [cytosol] Closed in the default model.

3164. Transport of 3-Hydroxydodecanoylcarnitine (MAR11238)
   3-Hydroxydodecanoylcarnitine [extracellular] <-> 3-Hydroxydodecanoylcarnitine [cytosol]

3165. Transport of 3-Hydroxydecanoylcarnitine (MAR11239)
   3-Hydroxydecanoylcarnitine [extracellular] <-> 3-Hydroxydecanoylcarnitine [cytosol]

3166. Transport of 3-Hydroxyhexadecenoylcarnitine (MAR11240)
   3-Hydroxyhexadecenoylcarnitine [extracellular] <-> 3-Hydroxyhexadecenoylcarnitine [cytosol]

3167. Transport of 3-Hydroxyhexadecanoylcarnitine (MAR11241)
   3-Hydroxyhexadecanoylcarnitine [extracellular] <-> 3-Hydroxyhexadecanoylcarnitine [cytosol]

3168. Transport of 3-Hydroxy-Isovaleryl Carnitine (MAR11242)
   3-Hydroxy-Isovaleryl Carnitine [extracellular] <-> 3-Hydroxy-Isovaleryl Carnitine [cytosol]

3169. Transport of 3-Hydroxyoctadecadienoylcarnitine (MAR11243)
   3-Hydroxyoctadecadienoylcarnitine [extracellular] <-> 3-Hydroxyoctadecadienoylcarnitine [cytosol]

3170. Transport of 3-Hydroxyoctadecanoyl Carnitine (MAR11244)
   3-Hydroxyoctadecanoyl Carnitine [extracellular] <-> 3-Hydroxyoctadecanoyl Carnitine [cytosol]

3171. Transport of 3-Hydroxy-Octadecenoyl Carnitine (MAR11245)
   3-Hydroxy-Octadecenoyl Carnitine [extracellular] -> 3-Hydroxy-Octadecenoyl Carnitine [cytosol] Closed in the default model.

3172. Transport of 3-Hydroxy-Tetradecanoyl Carnitine (MAR11246)
   3-Hydroxy-Tetradecanoyl Carnitine [extracellular] <-> 3-Hydroxy-Tetradecanoyl Carnitine [cytosol]

3173. Transport of 3-Hydroxy Tetradecenoyl-7-Carnitine (MAR11247)
   3-Hydroxy Tetradecenoyl-7-Carnitine [extracellular] <-> 3-Hydroxy Tetradecenoyl-7-Carnitine [cytosol]

3174. Transport of 3-Hydroxy Trans7, 10-Hexadecadienoyl Carnitine (MAR11248)
   3-Hydroxy Trans7,10-Hexadecadienoyl Carnitine [extracellular] <-> 3-Hydroxy Trans7,10-Hexadecadienoyl Carnitine [cytosol]

3175. Transport of 3-Hydroxy Trans5, 8Tetradecadienoyl Carnitine (MAR11249)
   3-Hydroxy Trans5,8Tetradecadienoyl Carnitine [extracellular] <-> 3-Hydroxy Trans5,8Tetradecadienoyl Carnitine [cytosol]

3176. Transport of Decenoyl Carnitine (MAR11251)
   Decenoyl Carnitine [extracellular] -> Decenoyl Carnitine [cytosol] Closed in the default model.

3177. Transport of Decanoyl Carnitine (MAR11252)
   Decanoyl Carnitine [extracellular] <-> Decanoyl Carnitine [cytosol]

3178. Transport of Sebacoyl Carnitine (MAR11253)
   Sebacoyl Carnitine [extracellular] <-> Sebacoyl Carnitine [cytosol]

3179. Transport of Dodecanedioyl Carnitine (MAR11254)
   Dodecanedioyl Carnitine [extracellular] <-> Dodecanedioyl Carnitine [cytosol]

3180. Transport of Hexadecanedioic Acid Mono-L-Carnitine Ester (MAR11255)
   Hexadecanedioic Acid Mono-L-Carnitine Ester [extracellular] <-> Hexadecanedioic Acid Mono-L-Carnitine Ester [cytosol]

3181. Transport of Malonyl Carnitine (MAR11256)
   Malonyl Carnitine [extracellular] <-> Malonyl Carnitine [cytosol]

3182. Transport of Succinyl Carnitine (MAR11258)
   Succinyl Carnitine [extracellular] -> Succinyl Carnitine [cytosol] Closed in the default model.

3183. Transport of Tiglyl Carnitine (MAR11259)
   Tiglyl Carnitine [extracellular] <-> Tiglyl Carnitine [cytosol]

3184. Transport of Glutaryl Carnitine (MAR11260)
   Glutaryl Carnitine [extracellular] <-> Glutaryl Carnitine [cytosol]

3185. Transport of Adipoyl Carnitine (MAR11262)
   Adipoyl Carnitine [extracellular] <-> Adipoyl Carnitine [cytosol]

3186. Transport of Octenoyl Carnitine (MAR11263)
   Octenoyl Carnitine [extracellular] -> Octenoyl Carnitine [cytosol] Closed in the default model.

3187. Transport of Octanoyl Carnitine (MAR11264)
   L-octanoylcarnitine [extracellular] <-> L-octanoylcarnitine [cytosol]

3188. Transport of Suberyl Carnitine (MAR11265)
   Suberyl Carnitine [extracellular] <-> Suberyl Carnitine [cytosol]

3189. Transport of Lauroyl Carnitine (MAR11266)
   Lauroyl Carnitine [extracellular] -> Lauroyl Carnitine [cytosol] Closed in the default model.

3190. Transport of Dodecenoyl Carnitine (MAR11267)
   Dodecenoyl Carnitine [extracellular] -> Dodecenoyl Carnitine [cytosol] Closed in the default model.

3191. Transport of Decadienoyl Carnitine (MAR11268)
   Decadienoyl Carnitine [extracellular] -> Decadienoyl Carnitine [cytosol] Closed in the default model.

3192. Transport of Isovaleryl Carnitine (MAR11271)
   Isovaleryl Carnitine [extracellular] <-> Isovaleryl Carnitine [cytosol]

3193. Transport of Tetradecadienoyl Carnitine (MAR11278)
   Tetradecadienoyl Carnitine [extracellular] -> Tetradecadienoyl Carnitine [cytosol] Closed in the default model.

3194. Transport of Tetradecenoyl Carnitine (MAR11279)
   Tetradecenoyl Carnitine [extracellular] -> Tetradecenoyl Carnitine [cytosol] Closed in the default model.

3195. Intracellular Transport for Benzoyl-Glycine (MAR11288)
   hippurate [mitochondria] <-> hippurate [cytosol]

3196. Transport of Hippurate (Benzoylglycine), Extracellular (MAR09930)
   hippurate [cytosol] <-> hippurate [extracellular]

3197. Transport of Phenylacetylglycine, Mitochondrial (MAR11289)
   phenylacetylglycine [mitochondria] -> phenylacetylglycine [cytosol]
   MetaNetX MNXR157011 Closed in the default model.

3198. Transport of phenylacetylglycine (MAR08798)
   phenylacetylglycine [cytosol] -> phenylacetylglycine [extracellular]
   Evidence: PMID 19072164
   MetaNetX MNXR157011 Closed in the default model.

3199. Transport of Hexanoate (N-C6:0), Mitochondrial (MAR11290)
   Hexanoate (N-C6:0) [mitochondria] -> Hexanoate (N-C6:0) [cytosol] Closed in the default model.

3200. Transport of Hexanoate (N-C6:0), Extracellular (MAR11292)
   Hexanoate (N-C6:0) [cytosol] -> Hexanoate (N-C6:0) [extracellular] Closed in the default model.

3201. Transport of Hexanoate (N-C6:0), Peroxisome (MAR11291)
   Hexanoate (N-C6:0) [peroxisome] -> Hexanoate (N-C6:0) [cytosol] Closed in the default model.

3202. Intracellular Transport of Pacald (MAR11296)
   phenylacetaldehyde [cytosol] -> phenylacetaldehyde [mitochondria]
   MetaNetX MNXR102312 Closed in the default model.

3203. Transport of Homocystine (MAR11300)
   L-Homocystine [cytosol] <-> L-Homocystine [extracellular]

3204. 3-Methoxytyramine Secretion via Secretory Vesicle (ATP Driven) (MAR11306)
   3 3-methoxytyramine [cytosol] + 2 ATP [cytosol] + 2 H2O [cytosol] -> 2 ADP [cytosol] + 2 H+ [cytosol] + 2 Pi [cytosol] + 3 3-methoxytyramine [extracellular]
   Evidence: PMID 21749716
   MetaNetX MNXR94930

3205. Homocysteine Transport, Extracellular (MAR11313)
   homocysteine [extracellular] <-> homocysteine [cytosol]
   Evidence: PMID 21749716
   MetaNetX MNXR100580

3206. Proton Diffusion (MAR11318)
   H+ [extracellular] -> H+ [cytosol]
   Evidence: PMID 21749716
   Rhea 34982, 34979; MetaNetX MNXR100765 Closed in the default model.

3207. Thiamine Monophosphate Transport (Passive - Red Blood Cell) (MAR11319)
   thiamin-P [extracellular] -> thiamin-P [cytosol]
   Evidence: PMID 21749716
   MetaNetX MNXR104822 Closed in the default model.

3208. Core4 (Mucin O-Glycan) Export (MAR11324)
   core 4 [Golgi apparatus] -> core 4 [extracellular]
   Evidence: PMID 25901891 Closed in the default model.

3209. Core5 (Mucin O-Glycan) Export (MAR11325)
   core 5 [Golgi apparatus] -> core 5 [extracellular]
   Evidence: PMID 25901891 Closed in the default model.

3210. Core7 (Mucin O-Glycan) Export (MAR11326)
   core 7 [Golgi apparatus] -> core 7 [extracellular]
   Evidence: PMID 25901891 Closed in the default model.

3211. Core8 (Mucin O-Glycan) Export (MAR11327)
   core 8 [Golgi apparatus] -> core 8 [extracellular]
   Evidence: PMID 25901891 Closed in the default model.

3212. Dst_Antigen (Mucin O-Glycan) Export (MAR11328)
   disialyl-T antigen [Golgi apparatus] -> disialyl-T antigen [extracellular]
   Evidence: PMID 25901891

3213. De-Fuc Form of Pa6 (W/O Peptide Linkage) Transport, Lysosome to Extracellular (MAR11334)
   de-Fuc form of PA6 (wo peptide linkage) [extracellular] -> de-Fuc form of PA6 (wo peptide linkage) [cytosol]
   Evidence: PMID 25901891 Closed in the default model.

3214. Stn_Antigen (Mucin O-Glycan) Export (MAR11335)
   sialyl-Tn antigen [Golgi apparatus] -> sialyl-Tn antigen [extracellular]
   Evidence: PMID 25901891

3215. Transport of F1Alpha, Lysosomal (MAR11354), EC 6.2.1.2
   F1alpha [extracellular] <-> F1alpha [lysosome]

3216. Transport of F1Alpha, Golgi Apparatus (MAR11355)
   F1alpha [extracellular] <-> F1alpha [Golgi apparatus]

3217. MAR08259
   F1alpha [Golgi apparatus] -> F1alpha [lysosome]
   MetaNetX MNXR99085 Closed in the default model.

3218. Transport of gncore  1, Golgi Apparatus (MAR11356)
   glcnac-alpha-1,4-core 1 [Golgi apparatus] -> glcnac-alpha-1,4-core 1 [cytosol] Closed in the default model.

3219. Extracellular Transport of gncore  1 (MAR11298)
   glcnac-alpha-1,4-core 1 [cytosol] -> glcnac-alpha-1,4-core 1 [extracellular] Closed in the default model.

3220. Transport of 3-(4-Hydroxyphenyl)Lactate, Mitochondrial (MAR11357)
   4-hydroxyphenyllactate [cytosol] + H+ [cytosol] -> H+ [mitochondria] + 4-hydroxyphenyllactate [mitochondria] Closed in the default model.

3221. Transport of 3-Hydroxy-Isobutyrate, Mitochondrial (MAR11358)
   3-hydroxyisobutyrate [mitochondria] -> 3-hydroxyisobutyrate [cytosol]

3222. Transport of 3-Hydroxy-2-Methylpropanoate, Diffusion (MAR09969), EC 3.1.1.4
   3-hydroxyisobutyrate [cytosol] <-> 3-hydroxyisobutyrate [extracellular]

3223. Transport of 3-Hydroxypropionate, Mitochondrial (MAR11359)
   hydracrylate [cytosol] <-> hydracrylate [mitochondria]

3224. Transport of N-Acetyl-L-Glutamate, Mitochondrial (MAR11360), EC 6.2.1.2
   N-acetyl-L-glutamate [cytosol] -> N-acetyl-L-glutamate [mitochondria] Closed in the default model.

3225. Transport of L-Homoserine, Mitochondrial (MAR11362)
   homoserine [mitochondria] -> homoserine [cytosol] Closed in the default model.

3226. Transport of Phosphatidyl Glycerol Phosphate, Mitochondrial (MAR11363), EC 6.2.1.2
   PGP-CL pool [mitochondria] -> PGP-CL pool [cytosol] Closed in the default model.

3227. Transport of O-Methylhippurate, Extracellular (MAR11364)
   O-methylhippurate [cytosol] -> O-methylhippurate [extracellular]
   Evidence: PMID 4436409 Closed in the default model.

3228. Transport of Prostaglandin E2, Mitochondrial (MAR11367)
   prostaglandin E2 [mitochondria] -> prostaglandin E2 [cytosol]
   Rhea 50987, 50984 Closed in the default model.

3229. Transport of 5Alpha-Cholest-7-En-3Beta-Ol, Endoplasmatic Reticulum (MAR11370)
   lathosterol [cytosol] -> lathosterol [endoplasmic reticulum] Closed in the default model.

3230. Transport of Phosphatidylglycerol, Endoplasmatic Reticulum (MAR11371)
   PG-CL pool [mitochondria] -> PG-CL pool [cytosol] Closed in the default model.

3231. Phosphatidylglycerol Transport by ABCa3 (MAR09897)
   ATP [cytosol] + H2O [cytosol] + PG-CL pool [cytosol] -> ADP [cytosol] + H+ [cytosol] + Pi [cytosol] + PG-CL pool [extracellular]
   Genes: ABCA3

3232. Phosphatidylglycerol Transport (MAR01607), EC 3.1.3.18
   PG-CL pool [extracellular] -> PG-CL pool [cytosol]
   Evidence: PMID 2164460, 6290284
   MetaNetX MNXR102544 Closed in the default model.

3233. Transport of Phosphorylase-Limit Dextrin (MAR11372)
   glycogenin G4G4 [cytosol] <-> glycogenin G4G4 [extracellular]

3234. Transport of 3Alpha, 7Alpha-Dihydroxy-5Beta-Cholestanate, Active Transport (MAR11374)
   3alpha,7alpha-dihydroxy-5beta-cholestanate [cytosol] + ATP [cytosol] + H2O [cytosol] -> ADP [cytosol] + H+ [cytosol] + Pi [cytosol] + 3alpha,7alpha-dihydroxy-5beta-cholestanate [extracellular]
   Genes: ABCB11 or ABCC3 or ABCC11
   Evidence: PMID 19498215 Closed in the default model.

3235. Transport of 3Alpha, 7Alpha-Dihydroxy-5Beta-Cholestanate, Sodium Symport (MAR11375)
   3alpha,7alpha-dihydroxy-5beta-cholestanate [cytosol] + Na+ [cytosol] <-> Na+ [extracellular] + 3alpha,7alpha-dihydroxy-5beta-cholestanate [extracellular]
   Genes: SLC10A1
   Evidence: PMID 19498215

3236. Transport of 3Alpha, 7Alpha, 12Alpha-Trihydroxy-5Beta-Cholestanoate, Active Transport (MAR11377)
   3alpha,7alpha,12alpha-trihydroxy-5beta-cholestanate [cytosol] + ATP [cytosol] + H2O [cytosol] -> ADP [cytosol] + H+ [cytosol] + Pi [cytosol] + 3alpha,7alpha,12alpha-trihydroxy-5beta-cholestanate [extracellular]
   Genes: ABCB11 or ABCC3 or ABCC11
   Evidence: PMID 19498215 Closed in the default model.

3237. Transport of 3Alpha, 7Alpha, 12Alpha-Trihydroxy-5Beta-Cholestanoate, Sodium Symport (MAR11378)
   3alpha,7alpha,12alpha-trihydroxy-5beta-cholestanate [cytosol] + Na+ [cytosol] <-> Na+ [extracellular] + 3alpha,7alpha,12alpha-trihydroxy-5beta-cholestanate [extracellular]
   Genes: SLC10A1
   Evidence: PMID 19498215

3238. Transport of 5Beta-Cholestane-3Alpha, 7Alpha, 26-Triol, Active Transport (MAR11380)
   5beta-cholestane-3alpha,7alpha,26-triol [cytosol] + ATP [cytosol] + H2O [cytosol] -> ADP [cytosol] + H+ [cytosol] + Pi [cytosol] + 5beta-cholestane-3alpha,7alpha,26-triol [extracellular]
   Genes: ABCB11 or ABCC3 or ABCC11
   Evidence: PMID 19498215 Closed in the default model.

3239. Transport of 5Beta-Cholestane-3Alpha, 7Alpha, 26-Triol, Sodium Symport (MAR11381)
   5beta-cholestane-3alpha,7alpha,26-triol [cytosol] + Na+ [cytosol] -> Na+ [extracellular] + 5beta-cholestane-3alpha,7alpha,26-triol [extracellular]
   Genes: SLC10A1
   Evidence: PMID 19498215 Closed in the default model.

3240. Transport of 7-Ketolithocholate, Active Transport (MAR11388)
   ATP [cytosol] + H2O [cytosol] + 7-Ketolithocholate [cytosol] -> ADP [cytosol] + H+ [cytosol] + Pi [cytosol] + 7-Ketolithocholate [extracellular]
   Genes: ABCB11 or ABCC3 or ABCC11
   Evidence: PMID 19498215 Closed in the default model.

3241. Transport of 7-Ketolithocholate, Sodium Symport (MAR11389)
   Na+ [cytosol] + 7-Ketolithocholate [cytosol] <-> Na+ [extracellular] + 7-Ketolithocholate [extracellular]
   Genes: SLC10A1
   Evidence: PMID 19498215

3242. Transport of Glycylleucine by the Apical Pept1 Amino Acid Transporters (MAR11412)
   H+ [extracellular] + Glycylleucine [extracellular] -> H+ [cytosol] + Glycylleucine [cytosol]
   Genes: SLC15A1
   Evidence: PMID 7858848, 14965252, 14977407, 10330047
   MetaNetX MNXR100350 Closed in the default model.

3243. Hydrolysis of Glycylleucine (MAR11411)
   H2O + Glycylleucine -> glycine + leucine  (cytosol)
   Genes: DPEP1 or CNDP2
   Evidence: PMID 4074331, 964683
   MetaNetX MNXR100349 Closed in the default model.

3244. Transport of Phenylpyruvate via Proton Symport (MAR11442)
   H+ [extracellular] + phenylpyruvate [extracellular] <-> H+ [cytosol] + phenylpyruvate [cytosol]
   Genes: SLC16A7 or SLC16A3 or SLC16A1
   Evidence: PMID 4418160

3245. Transport of Phenylpyruvate via Proton Symport, Mitochondrial (MAR11443)
   H+ [mitochondria] + phenylpyruvate [mitochondria] <-> H+ [cytosol] + phenylpyruvate [cytosol]
   Genes: MPC1 and MPC2
   Evidence: PMID 22883228, 25748677

3246. Transport 3-Methoxy-4-Hydroxymandelate, Extracellular (MAR11445)
   vanillylmandelate [cytosol] -> vanillylmandelate [extracellular]
   Evidence: PMID 15317907

3247. Transport of Glyoxylate, Extracellular (MAR11447)
   glyoxalate [cytosol] -> glyoxalate [extracellular]
   Evidence: PMID 17055076, 23966945
   MetaNetX MNXR100306

3248. 2-Methylbutyrylglycine Transport, Mitochondrial (MAR11449)
   2-methylbutyrylglycine [mitochondria] -> 2-methylbutyrylglycine [cytosol] Closed in the default model.

3249. 3-Methyl-Crotonyl-Glycine Transport, Mitochondrial (MAR11452)
   3-methylcrotonoylglycine [mitochondria] -> 3-methylcrotonoylglycine [cytosol] Closed in the default model.

3250. Isovalerylglycine Transport, Mitochondrial (MAR11455)
   isovalerylglycine [mitochondria] -> isovalerylglycine [cytosol]

3251. Transport of N-Acetyl-Tyrosine into Cytosol (MAR11459)
   N-Acetyl-Tyrosine [mitochondria] -> N-Acetyl-Tyrosine [cytosol]
   Evidence: PMID 7705801, 2507878, 11005799 Closed in the default model.

3252. Secretion of N-Acetyl-Tyrosine (MAR11460)
   N-Acetyl-Tyrosine [cytosol] -> N-Acetyl-Tyrosine [extracellular]
   Evidence: PMID 7705801, 2507878, 11005799 Closed in the default model.

3253. Transport of Succinylacetone (MAR11465)
   Succinylacetone [cytosol] -> Succinylacetone [extracellular]

3254. Transport of Acetyl-Vanilalanine (MAR11471)
   N-Acetylvanilalanine [mitochondria] -> N-Acetylvanilalanine [cytosol] Closed in the default model.

3255. Secretion of Acetyl-Vanilalanine (MAR11472)
   N-Acetylvanilalanine [cytosol] -> N-Acetylvanilalanine [extracellular] Closed in the default model.

3256. Secretion of Vanil-Lactate (MAR11473)
   Vanil-Lactate [cytosol] -> Vanil-Lactate [extracellular] Closed in the default model.

3257. Transport of 2-Hydroxy-3-Methyl-Valerate (MAR11477)
   2-Hydroxy-3-Methyl-Valerate [cytosol] -> 2-Hydroxy-3-Methyl-Valerate [extracellular] Closed in the default model.

3258. Transport of 2-Hydroxy-Isovalerate (MAR11480)
   2-Hydroxy-Isovalerate [cytosol] <-> 2-Hydroxy-Isovalerate [extracellular]

3259. Transport of 2-Methyl-3-Hydroxy-Butyrate, Mitochondrial (MAR11483)
   2-Methyl-3-Hydroxy-Butyrate [mitochondria] -> 2-Methyl-3-Hydroxy-Butyrate [cytosol] Closed in the default model.

3260. Transport of 2-Methyl-3-Hydroxy-Butyrate, Extracellular (MAR11484)
   2-Methyl-3-Hydroxy-Butyrate [cytosol] -> 2-Methyl-3-Hydroxy-Butyrate [extracellular] Closed in the default model.

3261. Transport of 2-Methyl-3-Oxo-Valerate, Mitochondrial (MAR11488)
   2-Methyl-3-Oxo-Valerate [mitochondria] -> 2-Methyl-3-Oxo-Valerate [cytosol]

3262. Transport of 2-Methyl-3-Hydroxy-Valerate (MAR11490)
   2-Methyl-3-Hydroxy-Valerate [cytosol] -> 2-Methyl-3-Hydroxy-Valerate [extracellular]

3263. Transport of 3-Hydroxy-3-Methyl-Glutarate (MAR11493)
   3-Hydroxy-3-Methyl-Glutarate [cytosol] -> 3-Hydroxy-3-Methyl-Glutarate [extracellular]

3264. Transport of 3-Methyl-Glutaconate, Mitochondrial (MAR11496)
   3-Methyl-Glutaconate [mitochondria] -> 3-Methyl-Glutaconate [cytosol] Closed in the default model.

3265. Transport of 3-Methyl-Glutaconate, Extracellular (MAR11497)
   3-Methyl-Glutaconate [cytosol] -> 3-Methyl-Glutaconate [extracellular] Closed in the default model.

3266. Transport of 3-Methyl-Glutarate (MAR11500)
   3-Methyl-Glutarate [cytosol] -> 3-Methyl-Glutarate [extracellular] Closed in the default model.

3267. Transport of Propionyl-Glycine, Mitochondrial (MAR11503)
   Propionyl-Glycine [mitochondria] -> Propionyl-Glycine [cytosol] Closed in the default model.

3268. Transport of Propionyl-Glycine, Extracellular (MAR11504)
   Propionyl-Glycine [cytosol] -> Propionyl-Glycine [extracellular] Closed in the default model.

3269. Transport of Mevalonate-Lactone (MAR11507)
   Mevalonate-Lactone [cytosol] -> Mevalonate-Lactone [extracellular]
   Evidence: PMID 11522061 Closed in the default model.

3270. Transport of Tiglylglycine, Mitochondrial (MAR11510)
   Tiglyl Glycine [mitochondria] -> Tiglyl Glycine [cytosol] Closed in the default model.